794851.3 (emmamglass/PATHGENN): Glycine, serine and threonine metabolism
Organism: Helicobacter pylori Sat464
18 reactions and 17 genes.
The model file names no subsystems; reactions are grouped by the subsystem or pathway that their identifiers have in BiGG, VMH, KEGG or MetaCyc, so a group may be only a fragment of its pathway.
Identifiers like hpt:HPSAT_00450 are KEGG genes, often of other species, which seem to stand in for this genome's matching genes.

- Glycerate + NAD ⇌ Hydroxypyruvate + NADH + H+ in the cytosol. D-Glycerate Dehydrogenase (EC 1.1.1.26, 1.1.1.29, 1.1.1.81), encoded by hpt:HPSAT_00450.
- L-Serine + Glyoxalate ⇌ Glycine + Hydroxypyruvate in the cytosol. Serine--Glyoxylate Aminotransferase (EC 2.6.1.45), encoded by psyc:DABAL43B_1131.
- L-Glutamate + Glyoxalate ⇌ 2-Oxoglutarate + Glycine in the cytosol. Glycine Transaminase (EC 2.6.1.4, 2.6.1.44), encoded by psyc:DABAL43B_1131.
- L-Serine + Tetrahydrofolate ⇌ H2O + Glycine + 5-10-Methylenetetrahydrofolate in the cytosol. 5,10-Methylenetetrahydrofolate:glycine hydroxymethyltransferase (EC 2.1.2.1), encoded by hpt:HPSAT_00900.
- Pyruvate + L-Serine ⇌ L-Alanine + Hydroxypyruvate in the cytosol. Serine--Pyruvate Aminotransferase (EC 2.6.1.51), encoded by psyc:DABAL43B_1131.
- L-Homoserine + NAD ⇌ L-Aspartate4-semialdehyde + NADH + H+ in the cytosol. Homoserine Dehydrogenase (EC 1.1.1.3), encoded by hpt:HPSAT_02655.
- NADP + L-Homoserine ⇌ NADPH + H+ + L-Aspartate4-semialdehyde in the cytosol. Homoserine Dehydrogenase (EC 1.1.1.3), encoded by hpt:HPSAT_02655.
- 4-Phospho-L-aspartate + NADPH + H+ ⇌ NADP + Phosphate + L-Aspartate4-semialdehyde in the cytosol. Aspartate-Semialdehyde Dehydrogenase (EC 1.2.1.11), encoded by hpt:HPSAT_05735 or kci:CKCE_0405.
- ATP + L-Homoserine → O-Phospho-L-homoserine + ADP + H+ in the cytosol. ATP:L-homoserine O-phosphotransferase (EC 2.7.1.39), encoded by hpt:HPSAT_01995.
- H2O + O-Phospho-L-homoserine → L-Threonine + Phosphate in the cytosol. O-Phospho-L-homoserine phospho-lyase (adding water) (EC 4.2.3.1, 4.2.99.2), encoded by hpt:HPSAT_00460.
- L-Threonine → Glycine + Acetaldehyde in the cytosol. Threonine Aldolase (EC 4.1.2.5), no gene assigned.
- Creatine + H2O → Urea + Sarcosine in the cytosol. Creatine amidinohydrolase (EC 3.5.3.3), encoded by djj:COP05_06865 or mamo:A6B35_32655.
- NAD + 3-Phosphoglycerate ⇌ 3-Phosphonooxypyruvate + NADH + H+ in the cytosol. Phosphoglycerate Dehydrogenase (EC 1.1.1.95), encoded by hpt:HPSAT_05030.
- phosphoserine + H2O → Phosphate + L-Serine in the cytosol. L-O-Phosphoserine phosphohydrolase (EC 3.1.3.3), encoded by hps:HPSH_03595.
- L-Serine + CDP-diacylglycerol ⇌ ps_BS + CMP + H+ in the cytosol. Cdp-Diacylglycerol:L-Serine 3-Phosphatidyltransferase (EC 2.7.8.8), encoded by hpt:HPSAT_01890.
- L-Serine → NH3 + Pyruvate in the cytosol. L-Serine Ammonia-Lyase (EC 4.2.1.13, 4.3.1.17, 4.3.1.19), encoded by hpt:HPSAT_00620.
- L-Serine + Indoleglycerol phosphate ⇌ H2O + L-Tryptophan + Glyceraldehyde3-phosphate in the cytosol. Tryptophan Synthase (EC 4.2.1.20), encoded by hpt:HPSAT_06175 or hpt:HPSAT_06180.
- ATP + L-Aspartate ⇌ ADP + 4-Phospho-L-aspartate in the cytosol. Aspartate Kinase (EC 2.7.2.4), encoded by hpt:HPSAT_05920.

Genes: hpt:HPSAT_00450, psyc:DABAL43B_1131, hpt:HPSAT_02655, hpt:HPSAT_01995, djj:COP05_06865, mamo:A6B35_32655, hpt:HPSAT_05735, kci:CKCE_0405, hpt:HPSAT_00460, hpt:HPSAT_01890, hpt:HPSAT_00620, hpt:HPSAT_05030, hpt:HPSAT_00900, hpt:HPSAT_06175, hpt:HPSAT_06180, hps:HPSH_03595, hpt:HPSAT_05920